Path2Models BMID000000140502: Tryptophan metabolism
Organism: Streptococcus thermophilus (strain ATCC BAA-491 / LMD-9)
3 reactions and 1 gene.
The model assigns no subsystems; reactions are grouped by the KEGG pathway of their KEGG reaction, so a group may be only a fragment of its pathway. Arrows are two-way because the pipeline did not curate directions.

reaction | equation | compartment | EC | gene rule | PMID
(S)-3-Hydroxybutanoyl-CoA hydro-lyase | H2O + crotonoyl-CoA(4-) ⇌ (S)-3-hydroxybutanoyl-CoA(4-) | intracellular | 4.2.1.-, 4.2.1.116, 4.2.1.17, 4.2.1.55 | - | -
L-Tryptophan:2-oxoglutarate aminotransferase | 2-oxoglutarate + L-tryptophan zwitterion ⇌ 3-(indol-3-yl)pyruvate + L-glutamate | intracellular | 2.6.1.27 | MetaCyc_GJ9F_45_MONOMER | -
Indolelactate:NAD+ oxidoreductase | H(+) + NADH(2-) + 3-(indol-3-yl)pyruvate ⇌ 3-(indol-3-yl)lactate + NAD(+) | intracellular | 1.1.1.110 | - | -